Lactobacillus iners LEAF 2053A-b (Tjmoutinho/Lactobacillus): Pentose phosphate pathway
Organism: Lactobacillus iners
12 reactions and 10 genes.
The model file names no subsystems; reactions are grouped by the subsystem or pathway that their identifiers have in BiGG, VMH, KEGG or MetaCyc, so a group may be only a fragment of its pathway.

1. ATP:D-ribose 5-phosphotransferase (rxn00772_c), EC 2.7.1.15
   ATP + D-Ribose <=> ADP + H+ + ribose-5-phosphate  (cytosol)
   Genes: 879301_._3_._peg_._99

2. ATP:D-ribose-5-phosphate diphosphotransferase (rxn00770_c), EC 2.7.6.1
   ATP + ribose-5-phosphate <=> AMP + H+ + PRPP  (cytosol)
   Genes: 879301_._3_._peg_._368 or 879301_._3_._peg_._432

3. D-Ribose 1,5-phosphomutase (rxn00778_c), EC 5.4.2.2, 5.4.2.7
   Ribose 1-phosphate <=> ribose-5-phosphate  (cytosol)
   Genes: 879301_._3_._peg_._848

4. ATP:(R)-glycerate 2-phosphotransferase (rxn08647_c), EC 2.7.1.-, 2.7.1.165, 2.7.1.31
   ATP + Glycerate <=> ADP + H+ + 2-Phospho-D-glycerate  (cytosol)
   Genes: 879301_._3_._peg_._279

5. Deoxyribokinase (rxn01987_c), EC 2.7.1.15
   ADP + H+ + deoxyribose-5-phosphate <=> ATP + Thyminose  (cytosol)
   Genes: 879301_._3_._peg_._99

6. beta-D-Glucose-6-phosphate:NADP+ 1-oxoreductase (rxn01975_c), EC 1.1.1.49
   NADP + beta-D-Glucose 6-phosphate <=> NADPH + H+ + 6-phospho-D-glucono-1-5-lactone  (cytosol)
   Genes: 879301_._3_._peg_._690

7. 6-Phospho-D-glucono-1,5-lactone lactonohydrolase (rxn01476_c), EC 3.1.1.31
   H2O + 6-phospho-D-glucono-1-5-lactone => H+ + 6-Phospho-D-gluconate  (cytosol)
   Genes: 879301_._3_._peg_._246

8. 6-Phospho-D-gluconate:NADP+ 2-oxidoreductase (decarboxylating) (rxn01115_c), EC 1.1.1.351, 1.1.1.44
   NADP + 6-Phospho-D-gluconate => NADPH + CO2 + D-Ribulose5-phosphate  (cytosol)
   Genes: 879301_._3_._peg_._498

9. D-Ribulose-5-phosphate 3-epimerase (rxn01116_c), EC 5.1.3.1
   D-Ribulose5-phosphate <=> D-Xylulose5-phosphate  (cytosol)
   Genes: 879301_._3_._peg_._115

10. D-Xylulose 5-phosphate D-glyceraldehyde-3-phosphate-lyase (adding phosphate; acetyl-phosphate-forming) (rxn01187_c), EC 4.1.2.22, 4.1.2.9
   Phosphate + D-Xylulose5-phosphate => H2O + Glyceraldehyde3-phosphate + Acetylphosphate  (cytosol)
   Genes: 879301_._3_._peg_._95

11. Sedoheptulose-7-phosphate:D-glyceraldehyde-3-phosphate glycolaldehyde transferase (rxn01200_c), EC 2.2.1.1
   Glyceraldehyde3-phosphate + Sedoheptulose7-phosphate => ribose-5-phosphate + D-Xylulose5-phosphate  (cytosol)

12. D-ribose-5-phosphate aldose-ketose-isomerase (rxn00777_c), EC 5.3.1.6
   D-Ribulose5-phosphate => ribose-5-phosphate  (cytosol)